GCA_000297775.1 (dienerlab/2026_strain_course): Reactions with no subsystem (part 1 of 2)
Organism: an organism or community that the file does not name
343 reactions and 80 genes.

1. ATP phosphohydrolase (polar-amino-acid-importing) (rxn05146_c0), EC 3.6.3.21
   H2O [cytosol] + ATP [cytosol] + L-Glutamate [extracellular space] => Phosphate [cytosol] + H+ [cytosol] + ADP [cytosol] + L-Glutamate [cytosol]
   Genes: JH815514_1_143
   MetaNetX MNXR100299

2. GLUt2 (rxn05297_c0)
   L-Glutamate [extracellular space] + H+ [extracellular space] <=> H+ [cytosol] + L-Glutamate [cytosol]
   Genes: JH815514_1_289 or JH815514_1_51 or JH815515_1_56 or JH815516_1_252 or JH815517_1_146 or JH815521_1_32

3. Na+/glutamate symport (rxn05298_c0)
   L-Glutamate [extracellular space] + Na+ [extracellular space] <=> L-Glutamate [cytosol] + Na+ [cytosol]
   Genes: JH815514_1_289 or JH815514_1_51 or JH815515_1_56 or JH815516_1_252 or JH815517_1_146 or JH815521_1_32

4. Bacterial Gram-negative biomass reaction (bio1)
   34.9229 H2O + 40.1655 ATP + 0.00338811 NAD + 0.00729445 Fe2+ + 0.00729445 fe3 + 0.00338811 NADP + 0.136423 UTP + 0.00338811 FAD + 0.145888 L-Methionine + 0.00338811 S-Adenosyl-L-methionine + 0.00338811 CoA + 0.249808 L-Glutamate + 0.249808 L-Glutamine + 0.487625 L-Alanine + 0.00338811 Heme + 0.203372 GTP + 0.228824 L-Aspartate + 0.581552 Glycine + 0.325749 L-Lysine + 0.228824 L-Asparagine + 0.00729445 Sulfate + 0.00338811 Riboflavin + 0.280784 L-Arginine + 0.126318 CTP + 0.204842 L-Serine + 0.00338811 TPP + 0.0539585 L-Tryptophan + 0.175865 L-Phenylalanine + 0.130899 L-Tyrosine + 0.240815 L-Threonine + 0.0869331 L-Cysteine + 0.00338811 Tetrahydrofolate + 0.00338811 10-Formyltetrahydrofolate + 0.427671 L-Leucine + 0.00338811 GSH + 0.0246833 dATP + 0.00338811 Putrescine + 0.0899308 L-Histidine + 0.401691 L-Valine + 0.0254861 dGTP + 0.0246833 TTP + 0.275788 L-Isoleucine + 0.0254861 dCTP + 0.013799 Bactoprenyl diphosphate + 0.00729445 Mn2+ + 0.00729445 Zn2+ + 0.00729445 Co2+ + 0.00338811 Spermidine + 0.209839 L-Proline + 0.00338811 ACP + 0.00729445 Ca2+ + 0.00729445 Cu2+ + 0.00729445 K+ + 0.00338811 Menaquinone 8 + 0.00338811 2-Demethylmenaquinone 8 + 0.0104044 phosphatidylethanolamine dioctadecanoyl + 0.0104044 Diisoheptadecanoylphosphatidylethanolamine + 0.0104044 Dianteisoheptadecanoylphosphatidylethanolamine + 0.00729445 Mg + 0.00729445 Cl- + 0.00338811 5-Methyltetrahydrofolate + 0.00338811 Pyridoxal phosphate + 0.00338811 Calomide + 0.00338811 Siroheme + 0.0104044 Phosphatidylglycerol dioctadecanoyl + 0.0104044 Stearoylcardiolipin (B. subtilis) + 0.0104044 Diisoheptadecanoylphosphatidylglycerol + 0.0104044 Isoheptadecanoylcardiolipin (B. subtilis) + 0.0104044 Dianteisoheptadecanoylphosphatidylglycerol + 0.0104044 Anteisoheptadecanoylcardiolipin (B. subtilis) + 0.013799 core oligosaccharide lipid A + 0.013799 Peptidoglycan polymer (n subunits) => 0.731928 PPi + 39.9927 Phosphate + 40 H+ + 40 ADP + 0.00338811 apo-ACP + 0.00338811 Dimethylbenzimidazole + 0.00338811 Cobinamide + 0.013799 Peptidoglycan polymer (n-1 subunits) + Biomass  (cytosol)

5. Nicotinate-nucleotide:dimethylbenzimidazole phospho-D-ribosyltransferase (rxn02897_c0), EC 2.4.2.21
   Nicotinate ribonucleotide + Dimethylbenzimidazole <=> H+ + Niacin + alpha-Ribazole 5'-phosphate  (cytosol)
   KEGG R04148; MetaNetX MNXR101979

6. alpha-ribazole 5-phosphate phosphatase (rxn03150_c0), EC 3.1.3.73
   H2O + alpha-Ribazole 5'-phosphate => Phosphate + alpha-Ribazole  (cytosol)
   KEGG R04594; MetaNetX MNXR104116

7. Adenosylcobalamin 5'-phosphate synthase (rxn03538_c0), EC 2.7.8.26
   alpha-Ribazole + Adenosylcobinamide-GDP <=> H+ + GMP + Calomide  (cytosol)
   KEGG R05223; MetaNetX MNXR95469

8. ATP:cobinamide Cobeta-adenosyltransferase (rxn05029_c0), EC 2.5.1.17
   ATP + Cobinamide <=> Triphosphate + Adenosyl cobinamide  (cytosol)

9. Adenosyl cobinamide kinase (rxn03536_c0), EC 2.7.1.156
   ATP + Adenosyl cobinamide => H+ + ADP + Adenosyl cobinamide phosphate  (cytosol)
   KEGG R05221; MetaNetX MNXR95465

10. Adenosyl cobinamide phosphate guanyltransferase (rxn03537_c0), EC 2.7.7.62
   GTP + Adenosyl cobinamide phosphate <=> PPi + Adenosylcobinamide-GDP  (cytosol)
   KEGG R05222; MetaNetX MNXR95216

11. CoA:apo-[acyl-carrier-protein] pantetheinephosphotransferase (rxn06023_c0), EC 2.7.8.-, 2.7.8.7
   CoA + apo-ACP <=> H+ + Adenosine 3-5-bisphosphate + ACP  (cytosol)

12. Adenosine 3',5'-bisphosphate 3'-phosphohydrolase (rxn00137_c0), EC 3.1.3.7
   H2O + Adenosine 3-5-bisphosphate => Phosphate + AMP  (cytosol)
   KEGG R00188; MetaNetX MNXR96321

13. 1-tetradecanoyl-sn-glycerol 3-phosphate O-acyltransferase (n-C14:0) (rxn08084_c0), EC 2.3.1.51
   H+ + Myristoyl-ACP + 1-tetradecanoyl-sn-glycerol 3-phosphate <=> ACP + 1,2-ditetradecanoyl-sn-glycerol 3-phosphate  (cytosol)
   MetaNetX MNXR120588

14. Peptidoglycan subunit synthesis (rxn10199_c0)
   Undecaprenyl-diphospho-N-acetylmuramoyl--N-acetylglucosamine-L-ala-D-glu-meso-2-6-diaminopimeloyl-D-ala-D-ala + Peptidoglycan polymer (n-1 subunits) <=> Bactoprenyl diphosphate + Peptidoglycan polymer (n subunits)  (cytosol)

15. 4-Aminobutanoate:2-oxoglutarate aminotransferase (rxn01204_c0), EC 2.6.1.19
   2-Oxoglutarate + GABA <=> L-Glutamate + 4-Oxobutanoate  (cytosol)
   KEGG R01648; MetaNetX MNXR95186

16. L-Lysine:2-oxoglutarate 6-aminotransferase (rxn00317_c0), EC 2.6.1.36
   2-Oxoglutarate + L-Lysine <=> L-Glutamate + 2-Aminoadipate 6-semialdehyde  (cytosol)
   KEGG R00457; MetaNetX MNXR106540

17. L-2-Aminoadipate-6-semialdehyde:NAD+ 6-oxidoreductase (rxn02226_c0), EC 1.2.1.31
   H2O + NAD + 2-Aminoadipate 6-semialdehyde <=> 2 H+ + NADH + L-2-Aminoadipate  (cytosol)
   KEGG R03102; MetaNetX MNXR95158

18. D-Glucose-ABC transport (rxn05147_c0), EC 7.5.2.-
   H2O [cytosol] + ATP [cytosol] + D-Glucose [extracellular space] => Phosphate [cytosol] + H+ [cytosol] + ADP [cytosol] + D-Glucose [cytosol]
   Genes: JH815517_1_63
   MetaNetX MNXR100236

19. ABC-type manganese permease complex (rxn05149_c0), EC 3.6.3.35, 3.A.1.15.-, 7.2.2.c
   H2O [cytosol] + ATP [cytosol] + Mn2+ [extracellular space] => Phosphate [cytosol] + H+ [cytosol] + ADP [cytosol] + Mn2+ [cytosol]
   Genes: JH815515_1_56

20. manganese transport in via proton antiport (rxn05618_c0), EC 2.A.55.-.-
   2 H+ [cytosol] + Mn2+ [extracellular space] <=> Mn2+ [cytosol] + 2 H+ [extracellular space]
   Genes: JH815515_1_56

21. ATP phosphohydrolase (polar-amino-acid-importing) (rxn05152_c0), EC 3.6.3.21
   H2O [cytosol] + ATP [cytosol] + L-Aspartate [extracellular space] => Phosphate [cytosol] + H+ [cytosol] + ADP [cytosol] + L-Aspartate [cytosol]
   Genes: JH815514_1_143
   MetaNetX MNXR96103

22. Aspartate-H+ symport (rxn05217_c0)
   L-Aspartate [extracellular space] + H+ [extracellular space] <=> H+ [cytosol] + L-Aspartate [cytosol]
   Genes: JH815513_1_302 or JH815514_1_289 or JH815514_1_8 or JH815514_1_81 or JH815517_1_146 or JH815519_1_67 or JH815520_1_155 or JH815520_1_59

23. ornithine transport via ABC system (rxn05156_c0), EC 3.6.3.21
   H2O [cytosol] + ATP [cytosol] + Ornithine [extracellular space] => Phosphate [cytosol] + H+ [cytosol] + ADP [cytosol] + Ornithine [cytosol]
   Genes: JH815514_1_143
   MetaNetX MNXR102222

24. L-ornithine carboxy-lyase (putrescine-forming) (rxn00470_c0), EC 4.1.1.17
   H+ + Ornithine => CO2 + Putrescine  (cytosol)
   KEGG R00670; MetaNetX MNXR102209

25. putrescine transport in via proton antiport, irreversible (rxn13392_c0)
   Putrescine [cytosol] + H+ [extracellular space] => H+ [cytosol] + Putrescine [extracellular space]
   Genes: JH815515_1_248

26. putrescine transport via ABC system (rxn05163_c0), EC 3.6.3.31
   H2O [cytosol] + ATP [cytosol] + Putrescine [extracellular space] => Phosphate [cytosol] + H+ [cytosol] + ADP [cytosol] + Putrescine [cytosol]
   Genes: JH815517_1_63
   MetaNetX MNXR103338

27. Transport of putrescine, extracellular (rxn05687_c0)
   Putrescine [extracellular space] + H+ [extracellular space] => H+ [cytosol] + Putrescine [cytosol]
   Genes: JH815515_1_248
   MetaNetX MNXR103340

28. Arginine permease (rxn05628_c0)
   Ornithine [extracellular space] + H+ [extracellular space] <=> H+ [cytosol] + Ornithine [cytosol]

29. ATP phosphohydrolase (glycerol-3-phosphate-importing) (rxn05158_c0), EC 3.6.3.20, 7.6.2.j
   H2O [cytosol] + ATP [cytosol] + Glycerol-3-phosphate [extracellular space] => Phosphate [cytosol] + H+ [cytosol] + ADP [cytosol] + Glycerol-3-phosphate [cytosol]
   Genes: JH815517_1_60 or JH815517_1_61 or JH815517_1_62 or JH815517_1_63
   MetaNetX MNXR100320

30. Phosphatidylglycerol synthase (n-C18:0) (rxn09113_c0), EC 2.7.8.5
   Glycerol-3-phosphate + CDP-1,2-dioctadecanoylglycerol => CMP + Phosphatidylglycerophosphate dioctadecanoyl  (cytosol)

31. phosphatidylglycerol phosphate phosphatase (n-C18:0) (rxn09106_c0), EC 3.1.3.27
   H2O + Phosphatidylglycerophosphate dioctadecanoyl => Phosphate + H+ + Phosphatidylglycerol dioctadecanoyl  (cytosol)

32. stearoyl-cardiolipin synthase (rxn10336_c0)
   2 Phosphatidylglycerol dioctadecanoyl <=> Glycerol + Stearoylcardiolipin (B. subtilis)  (cytosol)

33. isoheptadecanoyl-cardiolipin synthase (rxn10337_c0)
   2 Diisoheptadecanoylphosphatidylglycerol <=> Glycerol + Isoheptadecanoylcardiolipin (B. subtilis)  (cytosol)

34. anteisoheptadecanoyl-cardiolipin synthase (rxn10338_c0)
   2 Dianteisoheptadecanoylphosphatidylglycerol <=> Glycerol + Anteisoheptadecanoylcardiolipin (B. subtilis)  (cytosol)

35. isoheptadecanoyl-glycerol-3-phosphate O-acyltransferase (rxn10205_c0), EC 2.3.1.15
   Glycerol-3-phosphate + fa11coa => CoA + 1-isoheptadecanoyl-sn-glycerol 3-phosphate  (cytosol)

36. isoheptadecanoyl-1-acylglycerol-3-phosphate O-acyltransferase (rxn10214_c0), EC 2.3.1.51
   fa11coa + 1-isoheptadecanoyl-sn-glycerol 3-phosphate => H+ + CoA + 1,2-diisoheptadecanoyl-sn-glycerol 3-phosphate  (cytosol)

37. isoheptadecanoyl-phosphatidate cytidylyltransferase (rxn10220_c0), EC 2.7.7.41
   CTP + 1,2-diisoheptadecanoyl-sn-glycerol 3-phosphate <=> PPi + H+ + CDP-1,2-diisoheptadecanoylglycerol  (cytosol)

38. isoheptadecanoyl-CDPdiacylglycerol-serine O-phosphatidyltransferase (rxn10226_c0), EC 2.7.8.8
   L-Serine + CDP-1,2-diisoheptadecanoylglycerol => 2 H+ + CMP + Diisoheptadecanoylphosphatidylserine  (cytosol)

39. isoheptadecanoyl-CDPdiacylglycerol:sn-glycerol-3-phosphate 3-phosphatidyltransferase (rxn10259_c0), EC 2.7.8.5
   Glycerol-3-phosphate + CDP-1,2-diisoheptadecanoylglycerol <=> CMP + Diisoheptadecanoylphosphatidylglycerophosphate  (cytosol)

40. isoheptadecanoyl-Phosphatidylglycerophosphate phosphohydrolase (rxn10265_c0), EC 3.1.3.27
   H2O + Diisoheptadecanoylphosphatidylglycerophosphate => Phosphate + H+ + Diisoheptadecanoylphosphatidylglycerol  (cytosol)

41. anteisoheptadecanoyl-glycerol-3-phosphate O-acyltransferase (rxn10206_c0), EC 2.3.1.15
   Glycerol-3-phosphate + fa12coa => CoA + 1-anteisoheptadecanoyl-sn-glycerol 3-phosphate  (cytosol)

42. anteisoheptadecanoyl-1-acylglycerol-3-phosphate O-acyltransferase (rxn10215_c0), EC 2.3.1.51
   fa12coa + 1-anteisoheptadecanoyl-sn-glycerol 3-phosphate => H+ + CoA + 1,2-dianteisoheptadecanoyl-sn-glycerol 3-phosphate  (cytosol)

43. anteisoheptadecanoyl-phosphatidate cytidylyltransferase (rxn10221_c0), EC 2.7.7.41
   CTP + 1,2-dianteisoheptadecanoyl-sn-glycerol 3-phosphate <=> PPi + H+ + CDP-1,2-dianteisoheptadecanoylglycerol  (cytosol)

44. anteisoheptadecanoyl-CDPdiacylglycerol-serine O-phosphatidyltransferase (rxn10227_c0), EC 2.7.8.8
   L-Serine + CDP-1,2-dianteisoheptadecanoylglycerol => 2 H+ + CMP + Dianteisoheptadecanoylphosphatidylserine  (cytosol)

45. anteisoheptadecanoyl-CDPdiacylglycerol:sn-glycerol-3-phosphate 3-phosphatidyltransferase (rxn10260_c0), EC 2.7.8.5
   Glycerol-3-phosphate + CDP-1,2-dianteisoheptadecanoylglycerol <=> CMP + Dianteisoheptadecanoylphosphatidylglycerophosphate  (cytosol)

46. anteisoheptadecanoyl-Phosphatidylglycerophosphate phosphohydrolase (rxn10266_c0), EC 3.1.3.27
   H2O + Dianteisoheptadecanoylphosphatidylglycerophosphate => Phosphate + H+ + Dianteisoheptadecanoylphosphatidylglycerol  (cytosol)

47. D-galactose transport via ABC system (rxn05162_c0)
   H2O [cytosol] + ATP [cytosol] + Galactose [extracellular space] => Phosphate [cytosol] + H+ [cytosol] + ADP [cytosol] + Galactose [cytosol]
   Genes: JH815517_1_63
   MetaNetX MNXR100023

48. D-xylose transport via ABC system (rxn05167_c0)
   H2O [cytosol] + ATP [cytosol] + Xylose [extracellular space] => Phosphate [cytosol] + H+ [cytosol] + ADP [cytosol] + Xylose [cytosol]
   Genes: JH815513_1_162 or JH815517_1_63

49. nonpolar-amino-acid-transporting ATPase (rxn05168_c0), EC 3.6.3.22
   H2O [cytosol] + ATP [cytosol] + L-Valine [extracellular space] => Phosphate [cytosol] + H+ [cytosol] + ADP [cytosol] + L-Valine [cytosol]
   Genes: JH815514_1_143
   MetaNetX MNXR105187

50. L-valine transport in via sodium symport (rxn05242_c0)
   L-Valine [extracellular space] + Na+ [extracellular space] <=> L-Valine [cytosol] + Na+ [cytosol]
   Genes: JH815515_1_56 or JH815516_1_17 or JH815521_1_13
   MetaNetX MNXR105189

51. L-valine transport in via proton symport (rxn05669_c0)
   L-Valine [extracellular space] + H+ [extracellular space] <=> H+ [cytosol] + L-Valine [cytosol]
   Genes: JH815515_1_56 or JH815516_1_17 or JH815521_1_13

52. ATP phosphohydrolase (polar-amino-acid-importing) (rxn05169_c0), EC 3.6.3.21
   H2O [cytosol] + ATP [cytosol] + L-Threonine [extracellular space] => Phosphate [cytosol] + H+ [cytosol] + ADP [cytosol] + L-Threonine [cytosol]
   Genes: JH815514_1_143 or JH815514_1_210 or JH815514_1_211 or JH815514_1_212

53. L-threonine  via sodium symport (periplasm) (rxn09306_c0)
   L-Threonine [extracellular space] + Na+ [extracellular space] <=> L-Threonine [cytosol] + Na+ [cytosol]

54. L-Threonine:NAD+ oxidoreductase (rxn01068_c0), EC 1.1.1.103
   NAD + L-Threonine => H+ + NADH + L-2-Amino-acetoacetate  (cytosol)
   KEGG R01465; MetaNetX MNXR103402

55. L-2-amino-3-oxobutanoate decarboxylation (spontaneous) (rxn02666_c0)
   H+ + L-2-Amino-acetoacetate => CO2 + Aminoacetone  (cytosol)
   KEGG R03758; MetaNetX MNXR95851

56. Aminoacetone:oxygen oxidoreductase(deaminating)(flavin-containing) (rxn01833_c0), EC 1.4.3.4
   H2O + O2 + Aminoacetone => NH3 + 2-Oxopropanal + H2O2  (cytosol)
   KEGG R02529; MetaNetX MNXR95149

57. nitrate-transporting ATPase (rxn05171_c0), EC 3.6.3.26, 7.3.2.e
   H2O [cytosol] + ATP [cytosol] + Nitrate [extracellular space] => Phosphate [cytosol] + H+ [cytosol] + ADP [cytosol] + Nitrate [cytosol]
   Genes: JH815519_1_167
   MetaNetX MNXR101991

58. spermidine transport via ABC system (rxn05175_c0), EC 3.6.3.31
   H2O [cytosol] + ATP [cytosol] + Spermidine [extracellular space] => Phosphate [cytosol] + H+ [cytosol] + ADP [cytosol] + Spermidine [cytosol]
   Genes: JH815517_1_63
   MetaNetX MNXR104494

59. ATP phosphohydrolase (ferric-ion-transporting) (rxn05195_c0), EC 3.6.3.30, 7.2.2.e
   H2O [cytosol] + ATP [cytosol] + fe3 [extracellular space] => Phosphate [cytosol] + H+ [cytosol] + ADP [cytosol] + fe3 [cytosol]
   Genes: JH815513_1_304 or JH815513_1_305 or JH815516_1_288 or JH815519_1_173
   MetaNetX MNXR99525

60. Uracil permease (rxn05197_c0), EC 2.A.40.-.-
   H+ [extracellular space] + Uracil [extracellular space] <=> H+ [cytosol] + Uracil [cytosol]
   Genes: JH815521_1_19
   MetaNetX MNXR105148

61. transport of uracil [extraorganism-cytosol](secondary symport) (rxn12368_c0)
   H+ [extracellular space] + Uracil [periplasm] <=> H+ [cytosol] + Uracil [cytosol]
   Genes: JH815521_1_19

62. deoxyuridine:orthophosphate 2-deoxy-D-ribosyltransferase (rxn01799_c0), EC 2.4.2.1
   Phosphate + Deoxyuridine <=> Uracil + deoxyribose-1-phosphate  (cytosol)
   KEGG R02484; MetaNetX MNXR97818

63. Deoxyguanosine:orthophosphate ribosyltransferase (rxn01446_c0), EC 2.4.2.1
   Phosphate + Deoxyguanosine <=> Guanine + deoxyribose-1-phosphate  (cytosol)
   KEGG R01969; MetaNetX MNXR103346

64. guanosine:phosphate alpha-D-ribosyltransferase (rxn01548_c0), EC 2.4.2.1
   Phosphate + Guanosine <=> Ribose 1-phosphate + Guanine  (cytosol)
   KEGG R02147; MetaNetX MNXR103345

65. Guanine aminohydrolase (rxn01225_c0), EC 3.5.4.3
   H2O + H+ + Guanine => NH3 + XAN  (cytosol)
   KEGG R01676; MetaNetX MNXR100464

66. Xanthine ion-coupled transport (rxn05202_c0), EC 2.A.40.-.-
   H+ [extracellular space] + XAN [extracellular space] <=> H+ [cytosol] + XAN [cytosol]
   MetaNetX MNXR105227

67. purine-nucleoside:phosphate ribosyltransferase (rxn01684_c0), EC 2.4.2.1
   Phosphate + Nebularine <=> Ribose 1-phosphate + Purine  (cytosol)
   KEGG R08368; MetaNetX MNXR103350

68. Deoxyinosine:orthophosphate ribosyltransferase (rxn01985_c0), EC 2.4.2.1
   Phosphate + Deoxyinosine <=> HYXN + deoxyribose-1-phosphate  (cytosol)
   KEGG R02748; MetaNetX MNXR103348

69. Transport of cytidine, extracellular (rxn05198_c0)
   H+ [extracellular space] + Cytidine [extracellular space] <=> H+ [cytosol] + Cytidine [cytosol]
   Genes: JH815513_1_162
   MetaNetX MNXR97044

70. cytidine transport in via sodium symport (rxn10857_c0)
   Cytidine [extracellular space] + Na+ [extracellular space] <=> Cytidine [cytosol] + Na+ [cytosol]
   Genes: JH815513_1_162

71. Guanosine ion-coupled transport (rxn05204_c0)
   H+ [extracellular space] + Guanosine [extracellular space] <=> H+ [cytosol] + Guanosine [cytosol]
   Genes: JH815518_1_66

72. transport of guanosine [extraorganism-cytosol](secondary symport) (rxn12427_c0)
   H+ [extracellular space] + Guanosine [periplasm] <=> H+ [cytosol] + Guanosine [cytosol]
   Genes: JH815518_1_66

73. Na+/malate symporter (rxn05207_c0)
   L-Malate [extracellular space] + 2 Na+ [extracellular space] <=> L-Malate [cytosol] + 2 Na+ [cytosol]
   Genes: JH815513_1_302 or JH815514_1_289 or JH815514_1_51 or JH815514_1_8 or JH815517_1_146 or JH815519_1_67 or JH815520_1_155 or JH815520_1_59 or JH815520_1_86

74. Maltose permease MAL31 (rxn05605_c0), EC 2.A.56.-.-
   2 H+ [extracellular space] + L-Malate [extracellular space] <=> 2 H+ [cytosol] + L-Malate [cytosol]
   Genes: JH815513_1_302 or JH815514_1_289 or JH815514_1_51 or JH815514_1_8 or JH815517_1_146 or JH815519_1_67 or JH815520_1_155 or JH815520_1_59 or JH815520_1_86

75. transport of malate [extraorganism-cytosol](secondary symport) TDT family (rxn12446_c0)
   H+ [extracellular space] + L-Malate [periplasm] <=> H+ [cytosol] + L-Malate [cytosol]
   Genes: JH815513_1_302 or JH815514_1_289 or JH815514_1_51 or JH815514_1_8 or JH815517_1_146 or JH815519_1_67 or JH815520_1_155 or JH815520_1_59 or JH815520_1_86

76. phosphate Na+ symporter (rxn05210_c0)
   Phosphate [extracellular space] + 2 Na+ [extracellular space] <=> Phosphate [cytosol] + 2 Na+ [cytosol]
   Genes: JH815513_1_52 or JH815513_1_88 or JH815519_1_6

77. Transport of citrate, extracellular (rxn05211_c0), EC 2.A.1.6.-
   3 H+ [extracellular space] + Citrate [extracellular space] <=> 3 H+ [cytosol] + Citrate [cytosol]
   Genes: JH815513_1_171

78. transport of citrate [extraorganism-cytosol](secondary symport) (rxn12371_c0)
   H+ [extracellular space] + Citrate [periplasm] <=> H+ [cytosol] + Citrate [cytosol]
   Genes: JH815513_1_171

79. Alanine-Sodium symporter (rxn05215_c0)
   Na+ [extracellular space] + L-Alanine [extracellular space] <=> L-Alanine [cytosol] + Na+ [cytosol]
   Genes: JH815513_1_156 or JH815515_1_56 or JH815518_1_150 or JH815520_1_24 or JH815520_1_52
   MetaNetX MNXR95692

80. L-alanine transport in via proton symport (rxn05496_c0)
   H+ [extracellular space] + L-Alanine [extracellular space] <=> H+ [cytosol] + L-Alanine [cytosol]
   Genes: JH815513_1_156 or JH815515_1_56 or JH815518_1_150 or JH815520_1_24 or JH815520_1_52
   MetaNetX MNXR95704

81. Na+/Proline-L symporter (rxn05221_c0)
   Na+ [extracellular space] + L-Proline [extracellular space] <=> Na+ [cytosol] + L-Proline [cytosol]
   Genes: JH815513_1_316 or JH815515_1_56 or JH815516_1_255
   MetaNetX MNXR103197

82. L-proline transport in via proton symport (rxn05638_c0)
   H+ [extracellular space] + L-Proline [extracellular space] <=> H+ [cytosol] + L-Proline [cytosol]
   Genes: JH815513_1_316 or JH815515_1_56 or JH815516_1_255
   MetaNetX MNXR103211

83. transport of l-proline [extraorganism-cytosol](secondary symport) (rxn12451_c0)
   H+ [extracellular space] + L-Proline [periplasm] <=> H+ [cytosol] + L-Proline [cytosol]
   Genes: JH815513_1_316 or JH815515_1_56 or JH815516_1_255

84. proline oxidase (rxn13741_c0), EC 1.5.1.2
   L-Proline + Ubiquinone-8 => H+ + 1-Pyrroline-5-carboxylate + Ubiquinol-8  (cytosol)

85. L-Proline:NAD+ 5-oxidoreductase (rxn00929_c0), EC 1.5.1.2
   2 H+ + NADH + 1-Pyrroline-5-carboxylate => NAD + L-Proline  (cytosol)
   KEGG R01248; MetaNetX MNXR102303

86. PHEt6 (rxn05306_c0), EC 2.A.3.1.-
   H+ [extracellular space] + L-Phenylalanine [extracellular space] <=> H+ [cytosol] + L-Phenylalanine [cytosol]
   Genes: JH815515_1_56 or JH815516_1_255 or JH815519_1_153
   MetaNetX MNXR102635

87. rxn11337 (rxn11337_c0)
   H+ [extracellular space] + Phenylalanine [extracellular space] <=> H+ [cytosol] + L-Phenylalanine [cytosol]
   MetaNetX MNXR102635

88. Pantothenate reversible transport via proton symport (rxn05308_c0)
   H+ [extracellular space] + PAN [extracellular space] <=> H+ [cytosol] + PAN [cytosol]
   Genes: JH815513_1_79

89. Pantothenate sodium symporter (periplasm) (rxn09165_c0)
   Na+ [extracellular space] + PAN [extracellular space] <=> Na+ [cytosol] + PAN [cytosol]
   Genes: JH815513_1_79
   MetaNetX MNXR103054

90. ATP:pantothenate 4'-phosphotransferase (rxn12510_c0), EC 2.7.1.33
   ATP + PAN => H+ + ADP + 4-phosphopantothenate  (cytosol)
   KEGG R03018; MetaNetX MNXR103050

91. Inorganic phosphate transporter (rxn05312_c0), EC 2.A.20.-.-
   Phosphate [extracellular space] + 2 H+ [extracellular space] <=> Phosphate [cytosol] + 2 H+ [cytosol]
   Genes: JH815513_1_52 or JH815513_1_88 or JH815519_1_6
   MetaNetX MNXR102872

92. Ammonia transport via diffusion (rxn05466_c0)
   NH3 [extracellular space] <=> NH3 [cytosol]
   Genes: JH815516_1_203
   MetaNetX MNXR101950

93. pyruvate reversible transport via proton symport (rxn05469_c0)
   H+ [extracellular space] + Pyruvate [extracellular space] <=> H+ [cytosol] + Pyruvate [cytosol]
   Genes: JH815513_1_181 or JH815520_1_74

94. pyruvate ferredoxin oxidoreductase (rxn05938_c0), EC 1.2.7.1
   H+ + CO2 + Acetyl-CoA + 2 Reducedferredoxin <=> Pyruvate + CoA + 2 Oxidizedferredoxin  (cytosol)

95. methylene tetrahydrofolate reductase (bifurcating) (rxn90071_c0)
   2 NAD + 2 Reducedferredoxin + 5-Methyltetrahydrofolate <=> 2 NADH + 5-10-Methylenetetrahydrofolate + 2 Oxidizedferredoxin  (cytosol)

96. carbon-monoxide,water:ferredoxin oxidoreductase (rxn07189_c0), EC 1.2.7.4
   H2O + 2 Oxidizedferredoxin + CO <=> 3 H+ + CO2 + 2 Reducedferredoxin  (cytosol)
   KEGG R07157; MetaNetX MNXR110856

97. formate dehydrogenase (ferredoxin) (rxn90070_c0), EC 1.17.98.4
   H+ + CO2 + 2 Reducedferredoxin => Formate + 2 Oxidizedferredoxin  (cytosol)

98. formate transport in via proton symport (rxn05559_c0)
   H+ [extracellular space] + Formate [extracellular space] <=> H+ [cytosol] + Formate [cytosol]

99. formate dehydrogenase (hydrogenase) (rxn90072_c0), EC 1.17.98.4
   H+ + Formate => CO2 + H2  (cytosol)

100. hydrogen transport via diffusion (extracellular to periplasm) (rxn08691_c0)
   H2 [cytosol] <=> H2 [extracellular space]

101. acetate reversible transport via proton symport (rxn05488_c0), EC 2.A.1.13.-
   H+ [extracellular space] + Acetate [extracellular space] <=> H+ [cytosol] + Acetate [cytosol]
   Genes: JH815514_1_24 or JH815514_1_289 or JH815516_1_52 or JH815516_1_53 or JH815516_1_54 or JH815517_1_146
   MetaNetX MNXR95429

102. Na+/Acetate symport (periplasm) (rxn08062_c0)
   Na+ [extracellular space] + Acetate [extracellular space] <=> Acetate [cytosol] + Na+ [cytosol]
   Genes: JH815514_1_24 or JH815514_1_289 or JH815516_1_52 or JH815516_1_53 or JH815516_1_54 or JH815517_1_146

103. Transport of a-ketoglutarate, extracellular (rxn05493_c0), EC 2.A.1.6.-
   2 H+ [extracellular space] + 2-Oxoglutarate [extracellular space] <=> 2 H+ [cytosol] + 2-Oxoglutarate [cytosol]
   Genes: JH815514_1_51
   MetaNetX MNXR95661

104. menaquinone biosynthesis protein-related (rxn04675_c0), EC 2.5.1.64, 4.1.1.71, 4.1.3.-
   H+ + 2-Oxoglutarate + Isochorismate => CO2 + Pyruvate + SHCHC  (cytosol)

105. (1R,6R)-6-hydroxy-2-succinylcyclohexa-2,4-diene-1-carboxylate hydrolyase (2-succinylbenzoate-forming) (rxn02832_c0), EC 4.2.1.113
   SHCHC => H2O + Succinylbenzoate  (cytosol)
   KEGG R04031; MetaNetX MNXR108605

106. O-Succinylbenzoate:CoA ligase (AMP-forming) (rxn02831_c0), EC 6.2.1.26
   ATP + CoA + Succinylbenzoate => PPi + H+ + AMP + Succinylbenzoyl-CoA  (cytosol)
   KEGG R04030; MetaNetX MNXR104612

107. cellobiose transport via PEP:Pyr PTS (rxn05518_c0)
   Phosphoenolpyruvate [cytosol] + CELB [extracellular space] => Pyruvate [cytosol] + cellobiose 6-phoshate [cytosol]
   Genes: JH815517_1_63

108. iron (II) transport via ABC system (rxn05555_c0)
   H2O [cytosol] + ATP [cytosol] + Fe2+ [extracellular space] => Phosphate [cytosol] + H+ [cytosol] + ADP [cytosol] + Fe2+ [cytosol]
   Genes: JH815513_1_304 or JH815513_1_305 or JH815516_1_288 or JH815519_1_173

109. D-fructose transport via PEP:Pyr PTS (rxn05560_c0)
   Phosphoenolpyruvate [cytosol] + D-Fructose [extracellular space] => Pyruvate [cytosol] + D-fructose-1-phosphate [cytosol]
   Genes: JH815514_1_228

110. Proline-specific permease (rxn05564_c0)
   H+ [extracellular space] + GABA [extracellular space] <=> H+ [cytosol] + GABA [cytosol]
   Genes: JH815515_1_56 or JH815516_1_255
   MetaNetX MNXR94994

111. transport of 4-aminobutyrate [extraorganism-cytosol](secondary symport) (rxn12377_c0)
   H+ [extracellular space] + GABA [periplasm] <=> H+ [cytosol] + GABA [cytosol]
   Genes: JH815515_1_56 or JH815516_1_255

112. glycine transport in/out via proton symport (rxn05582_c0), EC 2.A.3.1.-
   H+ [extracellular space] + Glycine [extracellular space] <=> H+ [cytosol] + Glycine [cytosol]
   Genes: JH815513_1_156 or JH815515_1_56 or JH815518_1_150 or JH815520_1_24
   MetaNetX MNXR100368

113. glycine transport in via sodium symport (periplasm) (rxn08661_c0)
   Na+ [extracellular space] + Glycine [extracellular space] <=> Glycine [cytosol] + Na+ [cytosol]
   Genes: JH815513_1_156 or JH815515_1_56 or JH815518_1_150 or JH815520_1_24

114. glycine synthase (rxn00908_c0), EC 1.4.1.27
   NAD + Glycine + Tetrahydrofolate => NH3 + NADH + CO2 + 5-10-Methylenetetrahydrofolate  (cytosol)
   KEGG R01221; MetaNetX MNXR100330

115. Myo-inositol transporter 1 (rxn05593_c0)
   H+ [extracellular space] + L-Inositol [extracellular space] <=> H+ [cytosol] + L-Inositol [cytosol]
   Genes: JH815513_1_162

116. Na+/myo-inositol symporter (periplasm) (rxn08752_c0)
   Na+ [extracellular space] + L-Inositol [extracellular space] <=> L-Inositol [cytosol] + Na+ [cytosol]
   Genes: JH815513_1_162

117. potassium irreversible transport via proton symporter (rxn05595_c0), EC 2.A.37.-.-
   H+ [cytosol] + K+ [extracellular space] <=> H+ [extracellular space] + K+ [cytosol]
   Genes: JH815514_1_223 or JH815514_1_224 or JH815517_1_84
   MetaNetX MNXR100951

118. Na(+)-transporting ATPase (rxn05622_c0), EC 3.6.3.7, 7.2.2.1, 7.2.2.3
   H2O [cytosol] + ATP [cytosol] + Na+ [cytosol] => Phosphate [cytosol] + H+ [cytosol] + ADP [cytosol] + Na+ [extracellular space]
   Genes: JH815514_1_274 or JH815514_1_276
   MetaNetX MNXR101802

119. L-rhamnose transport via proton symport (rxn05646_c0)
   H+ [extracellular space] + L-Rhamnose [extracellular space] <=> H+ [cytosol] + L-Rhamnose [cytosol]
   Genes: JH815516_1_43
   MetaNetX MNXR104041

120. sulfate transport in via proton symport (rxn05651_c0), EC 2.A.53.-.-
   2 H+ [extracellular space] + Sulfate [extracellular space] <=> 2 H+ [cytosol] + Sulfate [cytosol]

121. sulfate transport via sodium symport (rxn12811_c0)
   2 Na+ [extracellular space] + Sulfate [extracellular space] <=> Sulfate [cytosol] + 2 Na+ [cytosol]

122. L-tryptophan transport in via proton symport (rxn05663_c0), EC 2.A.3.1.-
   H+ [extracellular space] + L-Tryptophan [extracellular space] <=> H+ [cytosol] + L-Tryptophan [cytosol]
   Genes: JH815515_1_56 or JH815519_1_153
   MetaNetX MNXR104950

123. Xanthosine transport via proton symport (rxn05680_c0)
   H+ [extracellular space] + Xanthosine [extracellular space] <=> H+ [cytosol] + Xanthosine [cytosol]
   Genes: JH815513_1_162
   MetaNetX MNXR105246

124. L-fucose transport via proton symport (rxn05691_c0)
   H+ [extracellular space] + L-Fucose [extracellular space] <=> H+ [cytosol] + L-Fucose [cytosol]
   Genes: JH815513_1_162

125. Thiosulfate transport in via proton symport (rxn05728_c0)
   H+ [extracellular space] + H2S2O3 [extracellular space] <=> H+ [cytosol] + H2S2O3 [cytosol]

126. L-alanine transport via ABC system (periplasm) (rxn08097_c0), EC 3.6.3.22
   H2O [cytosol] + ATP [cytosol] + L-Alanine [extracellular space] => Phosphate [cytosol] + H+ [cytosol] + ADP [cytosol] + L-Alanine [cytosol]
   Genes: JH815514_1_143

127. D-lactate transport via proton symport (periplasm) (rxn08350_c0)
   H+ [extracellular space] + D-Lactate [extracellular space] <=> H+ [cytosol] + D-Lactate [cytosol]
   Genes: JH815514_1_51
   MetaNetX MNXR97838

128. transport of d-lactate [extraorganism-cytosol](secondary symport) (rxn12366_c0)
   H+ [extracellular space] + D-Lactate [periplasm] <=> H+ [cytosol] + D-Lactate [cytosol]
   Genes: JH815514_1_51

129. Fructose transport via PEP:Pyr PTS (f6p generating) (periplasm) (rxn08535_c0)
   Phosphoenolpyruvate [cytosol] + D-Fructose [extracellular space] => Pyruvate [cytosol] + D-fructose-6-phosphate [cytosol]
   Genes: JH815514_1_228

130. D-galactonate transport via proton symport (periplasm) (rxn08578_c0)
   H+ [extracellular space] + D-Galactonate [extracellular space] <=> H+ [cytosol] + D-Galactonate [cytosol]
   Genes: JH815520_1_86
   MetaNetX MNXR99960

131. Mercury (Hg+2) ABC transporter (periplasm) (rxn08715_c0)
   H2O [cytosol] + ATP [cytosol] + Hg2+ [cytosol] => Phosphate [cytosol] + H+ [cytosol] + ADP [cytosol] + Hg2+ [extracellular space]
   Genes: JH815515_1_151 or JH815519_1_159 or JH815519_1_173

132. K(+)-importing ATPase (rxn08762_c0), EC 3.6.3.10, 3.6.3.12, 7.2.2.d
   H2O [cytosol] + ATP [cytosol] + K+ [extracellular space] => Phosphate [cytosol] + H+ [cytosol] + ADP [cytosol] + K+ [cytosol]
   Genes: JH815513_1_70
   MetaNetX MNXR100657

133. maltotetraose transport via ABC system (periplasm) (rxn08877_c0), EC 3.6.3.18, 7.5.2.1
   H2O [cytosol] + ATP [cytosol] + Maltotetraose [extracellular space] => Phosphate [cytosol] + H+ [cytosol] + ADP [cytosol] + Maltotetraose [cytosol]
   Genes: JH815517_1_63
   MetaNetX MNXR101360

134. maltose transport in via proton symport (rxn09673_c0)
   Maltose [extracellular space] + H+ [extracellular space] <=> H+ [cytosol] + Maltose [cytosol]
   Genes: JH815516_1_43 or JH815517_1_63 or JH815519_1_144
   MetaNetX MNXR101365

135. L-cysteine reversible transport via proton symport (rxn09690_c0)
   H+ [extracellular space] + L-Cysteine [extracellular space] <=> H+ [cytosol] + L-Cysteine [cytosol]
   Genes: JH815514_1_24 or JH815516_1_53
   MetaNetX MNXR97027

136. S-adenosylmethionine permease SAM3 (rxn09696_c0)
   H+ [extracellular space] + S-Adenosyl-L-methionine [extracellular space] <=> H+ [cytosol] + S-Adenosyl-L-methionine [cytosol]
   Genes: JH815515_1_56

137. Lead (Pb+2) ABC transporter (rxn10344_c0)
   H2O [cytosol] + ATP [cytosol] + Pb [cytosol] => Phosphate [cytosol] + H+ [cytosol] + ADP [cytosol] + Pb [extracellular space]
   Genes: JH815515_1_151 or JH815519_1_159 or JH815519_1_173

138. H+/K+ gastric/non-gastric P-ATPase and ABC ATPase (rxn10558_c0)
   H2O [cytosol] + ATP [cytosol] + K+ [extracellular space] => Phosphate [cytosol] + ADP [cytosol] + H+ [extracellular space] + K+ [cytosol]
   Genes: JH815513_1_70
   MetaNetX MNXR100657

139. Na+/K+-exchanging ATPase (rxn10578_c0)
   H2O [cytosol] + ATP [cytosol] + Na+ [cytosol] + K+ [extracellular space] => Phosphate [cytosol] + H+ [cytosol] + ADP [cytosol] + Na+ [extracellular space] + K+ [cytosol]
   Genes: JH815513_1_70

140. potassium sodium antiporter (rxn10820_c0)
   Na+ [extracellular space] + K+ [cytosol] <=> Na+ [cytosol] + K+ [extracellular space]
   Genes: JH815514_1_223 or JH815514_1_224 or JH815517_1_84
   MetaNetX MNXR101907

141. L-arabinose transport via ABC system (rxn10822_c0)
   H2O [cytosol] + ATP [cytosol] + D-Arabinose [extracellular space] => Phosphate [cytosol] + H+ [cytosol] + ADP [cytosol] + D-Arabinose [cytosol]
   Genes: JH815513_1_162 or JH815517_1_63

142. D-Arabinose transport via proton symport (rxn12574_c0)
   H+ [extracellular space] + D-Arabinose [extracellular space] <=> H+ [cytosol] + D-Arabinose [cytosol]

143. CoA transporter (rxn10832_c0)
   CoA [extracellular space] <=> CoA [cytosol]

144. ATP phosphohydrolase (polar-amino-acid-importing) (rxn10883_c0), EC 3.6.3.21
   H2O [cytosol] + ATP [cytosol] + L-Serine [extracellular space] => Phosphate [cytosol] + H+ [cytosol] + ADP [cytosol] + L-Serine [cytosol]
   Genes: JH815514_1_143 or JH815514_1_210 or JH815514_1_211 or JH815514_1_212

145. acetyl-CoA:L-serine O-acetyltransferase (rxn00423_c0), EC 2.3.1.30
   Acetyl-CoA + L-Serine => CoA + O-Acetyl-L-serine  (cytosol)
   KEGG R00586; MetaNetX MNXR104275

146. Phosphatidylserine syntase (n-C18:0) (rxn09210_c0), EC 2.7.8.8
   L-Serine + CDP-1,2-dioctadecanoylglycerol => 2 H+ + CMP + phosphatidylserine dioctadecanoyl  (cytosol)

147. L-serine via sodium symport (periplasm) (rxn09247_c0)
   Na+ [extracellular space] + L-Serine [extracellular space] <=> L-Serine [cytosol] + Na+ [cytosol]
   MetaNetX MNXR104346

148. rxn11140 (rxn11140_c0)
   H2O [cytosol] + ATP [cytosol] + Maltodextrin [extracellular space] => Phosphate [cytosol] + H+ [cytosol] + ADP [cytosol] + Maltodextrin [cytosol]
   Genes: JH815517_1_63

149. transport of lactate [extraorganism-cytosol](secondary symport) (rxn12365_c0)
   H+ [extracellular space] + L-Lactate [periplasm] <=> H+ [cytosol] + L-Lactate [cytosol]
   Genes: JH815514_1_51

150. L-lactate reversible transport via proton symport (rxn05602_c0)
   H+ [extracellular space] + L-Lactate [extracellular space] <=> H+ [cytosol] + L-Lactate [cytosol]
   Genes: JH815514_1_51
   MetaNetX MNXR101277

151. L-lactate transport out via proton antiport (rxn10818_c0)
   L-Lactate [cytosol] + H+ [extracellular space] => H+ [cytosol] + L-Lactate [extracellular space]
   Genes: JH815514_1_51

152. transport of fumarate [extraorganism-cytosol](secondary symport) (rxn12423_c0)
   H+ [extracellular space] + Fumarate [periplasm] <=> H+ [cytosol] + Fumarate [cytosol]
   Genes: JH815513_1_302 or JH815514_1_289 or JH815514_1_51 or JH815514_1_8 or JH815514_1_81 or JH815517_1_146 or JH815519_1_67 or JH815520_1_155 or JH815520_1_59 or JH815520_1_86

153. Transport of dicarboxylates, extracellular (rxn05561_c0), EC 2.A.56.-.-
   2 H+ [extracellular space] + Fumarate [extracellular space] <=> 2 H+ [cytosol] + Fumarate [cytosol]
   Genes: JH815513_1_302 or JH815514_1_289 or JH815514_1_51 or JH815514_1_8 or JH815514_1_81 or JH815517_1_146 or JH815519_1_67 or JH815520_1_155 or JH815520_1_59 or JH815520_1_86

154. FUMt3 (rxn10901_c0)
   Fumarate [cytosol] + H+ [extracellular space] => H+ [cytosol] + Fumarate [extracellular space]
   Genes: JH815513_1_302 or JH815514_1_289 or JH815514_1_51 or JH815514_1_8 or JH815514_1_81 or JH815517_1_146 or JH815519_1_67 or JH815520_1_155 or JH815520_1_59 or JH815520_1_86

155. protoporphyrinogen oxidase (anaerobic) (rxn09180_c0), EC 1.3.3.4
   3 Fumarate + ProtoporphyrinogenIX => Protoporphyrin + 3 Succinate  (cytosol)

156. Transport of succinate, extracellular (rxn05654_c0), EC 2.A.56.-.-
   2 H+ [extracellular space] + Succinate [extracellular space] <=> 2 H+ [cytosol] + Succinate [cytosol]
   Genes: JH815513_1_302 or JH815514_1_289 or JH815514_1_51 or JH815514_1_8 or JH815514_1_81 or JH815516_1_169 or JH815517_1_146 or JH815519_1_67 or JH815520_1_155 or JH815520_1_59 or JH815520_1_86

157. succinate transport out via proton antiport (periplasm) (rxn09270_c0)
   Succinate [cytosol] + H+ [extracellular space] => H+ [cytosol] + Succinate [extracellular space]
   Genes: JH815513_1_302 or JH815514_1_289 or JH815514_1_51 or JH815514_1_8 or JH815514_1_81 or JH815516_1_169 or JH815517_1_146 or JH815519_1_67 or JH815520_1_155 or JH815520_1_59 or JH815520_1_86

158. Succinate transport via ABC system (rxn10138_c0)
   H2O [cytosol] + ATP [cytosol] + Succinate [extracellular space] => Phosphate [cytosol] + H+ [cytosol] + ADP [cytosol] + Succinate [cytosol]
   Genes: JH815513_1_305

159. transport of benzoate [periplasm-cytosol](secondary symport) irreversible (rxn12435_c0)
   H+ [extracellular space] + Benzoate [extracellular space] <=> H+ [cytosol] + Benzoate [cytosol]
   Genes: JH815514_1_289 or JH815517_1_146